AGORA2 Cutibacterium acnes HL025PA1: Purine synthesis
Organism: Cutibacterium acnes HL025PA1
11 reactions and 11 genes.

1. adenylsuccinate lyase (ADSL1r), EC 4.3.2.2
   N6-(1,2-Dicarboxyethyl)-AMP <-> AMP + Fumarate  (cytosol)
   Genes: (HMPREF9587_RS07110 or WP_002514433.1) or (HMPREF9587_RS07110 or WP_002514433.1)
   Rhea 16856; KEGG R01083; MetaNetX MNXR95493

2. adenylosuccinate lyase (ADSL2r), EC 4.3.2.2
   (S)-2-[5-Amino-1-(5-phospho-D-ribosyl)imidazole-4-carboxamido]succinate <-> 5-Amino-1-(5-Phospho-D-ribosyl)imidazole-4-carboxamide + Fumarate  (cytosol)
   Genes: (WP_002514433.1 or HMPREF9587_RS07110) or (WP_002514433.1 or HMPREF9587_RS07110)
   MetaNetX MNXR95494

3. Phosphoribosylaminoimidazolecarboxamide Formyltransferase (AICART), EC 2.1.2.3
   10-Formyltetrahydrofolate + 5-Amino-1-(5-Phospho-D-ribosyl)imidazole-4-carboxamide <-> 5-Formamido-1-(5-phospho-D-ribosyl)imidazole-4-carboxamide + 5,6,7,8-Tetrahydrofolate  (cytosol)
   Genes: 765089.3.2314_12.peg
   Rhea 22195; KEGG R04560; MetaNetX MNXR95639

4. IMP Cyclohydrolase (IMPC), EC 2.1.2.3, 3.5.4.10
   H2O + IMP <-> 5-Formamido-1-(5-phospho-D-ribosyl)imidazole-4-carboxamide  (cytosol)
   Genes: 765089.3.2314_12.peg
   Rhea 18448; KEGG R01127; MetaNetX MNXR100783

5. Glutamine Phosphoribosyldiphosphate Amidotransferase (GLUPRT), EC 2.4.2.14
   L-glutamine + H2O + 5-Phospho-alpha-D-ribose 1-diphosphate -> L-glutamate + Diphosphate + 5-Phospho-beta-D-ribosylamine  (cytosol)
   Genes: 765089.3.930.peg
   Rhea 14908; KEGG R01072; MetaNetX MNXR100287

6. phosphoribosylglycinamide synthetase (PRAGS), EC 6.3.4.13
   ATP + Glycine + 5-Phospho-beta-D-ribosylamine -> ADP + N1-(5-Phospho-D-ribosyl)glycinamide + H+ + phosphate  (cytosol)
   Genes: 765089.3.908.peg
   MetaNetX MNXR69784

7. phosphoribosylglycinamide formyltransferase, irreversible (GARFTi), EC 2.1.2.2
   10-Formyltetrahydrofolate + N1-(5-Phospho-D-ribosyl)glycinamide -> N2-Formyl-N1-(5-phospho-D-ribosyl)glycinamide + H+ + 5,6,7,8-Tetrahydrofolate  (cytosol)
   Genes: 765089.3.2315_3.peg
   MetaNetX MNXR2551

8. Phosphoribosylformylglycinamidine Synthase (PRFGS), EC 6.3.5.3
   ATP + N2-Formyl-N1-(5-phospho-D-ribosyl)glycinamide + L-glutamine + H2O -> ADP + 2-(Formamido)-N1-(5-phospho-D-ribosyl)acetamidine + L-glutamate + H+ + phosphate  (cytosol)
   Genes: 765089.3.914_6.peg
   MetaNetX MNXR103165

9. phosphoribosylaminoimidazole synthase (PRAIS), EC 6.3.3.1
   ATP + 2-(Formamido)-N1-(5-phospho-D-ribosyl)acetamidine -> ADP + 5-amino-1-(5-phospho-D-ribosyl)imidazole + 2 H+ + phosphate  (cytosol)
   Genes: 765089.3.931_8.peg
   MetaNetX MNXR103157

10. Phosphoribosylaminoimidazole carboxylase (AIRC4), EC 4.1.1.21
   5-amino-1-(5-phospho-D-ribosyl)imidazole + ATP + Bicarbonate -> 5-amino-1-(5-phospho-D-ribosyl)imidazole-4-carboxylate + ADP + H+ + phosphate  (cytosol)
   Genes: 765089.3.2262_22.peg or 765089.3.2263_9.peg
   MetaNetX MNXR79878

11. phosphoribosylaminoimidazolesuccinocarboxamide synthase (PRASCSi), EC 6.3.2.6
   5-amino-1-(5-phospho-D-ribosyl)imidazole-4-carboxylate + L-aspartate + ATP -> (S)-2-[5-Amino-1-(5-phospho-D-ribosyl)imidazole-4-carboxamido]succinate + ADP + H+ + phosphate  (cytosol)
   Genes: 765089.3.913_10.peg
   MetaNetX MNXR103158

Genes: HMPREF9587_RS07110, WP_002514433.1, 765089.3.2314_12.peg, 765089.3.2262_22.peg, 765089.3.2263_9.peg, 765089.3.2315_3.peg, 765089.3.930.peg, 765089.3.908.peg, 765089.3.931_8.peg, 765089.3.913_10.peg, 765089.3.914_6.peg